One subsystem of OptFlux repository model iCG238, a genome-scale metabolic model of an organism that the file does not name: 2 reactions and 2 genes.

reaction | equation | compartment | EC | gene rule | PMID
aminomethyltransferase | 5-Formyltetrahydrofolate + H+_H <-> H2O_H2O + 5,10-Methenyltetrahydrofolate | cytosol | 2.1.2.10 | BLBBGE_188 | -
_5-formethyltetrahydrofolate cyclo-ligase | 5-Formyltetrahydrofolate + ATP_C10H12N5O13P3 -> ADP_C10H12N5O10P2 + 5,10-Methenyltetrahydrofolate + Phosphate_HO4P | cytosol | 6.3.3.2 | BLBBGE_130 | -

Genes: BLBBGE_188, BLBBGE_130

Subsystem: Cofactor Metabolism